A KEGG organism pathway
Organism: Mycoplasmoides gallisepticum NC08_2008.031-4-3P (Prokaryotes > Bacteria > Mycoplasmatota > Mycoplasmoides)
Derived from the reference map by orthology, which does not show that the pathway is active here.

[Reactions]
- Dephospho-CoA => CoA. ATP + Dephospho-CoA <=> ADP + CoA (R00130, EC 2.7.1.24). Catalysed by dephospho-CoA kinase: coaE (HFMG08NCA_1943).
- 3-Aminopropanal => beta-Alanine. 3-Aminopropanal + NAD+ + H2O <=> beta-Alanine + NADH + H+ (R00904, EC 1.2.1.3). Catalysed by aldehyde dehydrogenase (NAD+): HFMG08NCA_5115, HFMG08NCA_5277.
- CoA + Apo-[acyl-carrier protein] => Acyl-carrier protein + Adenosine 3',5'-bisphosphate. CoA + Apo-[acyl-carrier protein] <=> Adenosine 3',5'-bisphosphate + Acyl-carrier protein (R01625, EC 2.7.8.7). Catalysed by holo-[acyl-carrier protein] synthase: acpS (HFMG08NCA_3003).

This pathway is Pantothenate and CoA biosynthesis - Mycoplasmoides gallisepticum NC08_2008.031-4-3P.
KEGG pathway mgan00770
Class: Metabolism > Metabolism of cofactors and vitamins
